One subsystem of EMBL GEMs Acutalibacter muris KB18, a genome-scale metabolic model of Acutalibacter muris KB18: 3 reactions and 2 genes.
The model file names no subsystems; reactions are grouped by the subsystem or pathway that their identifiers have in BiGG, VMH, KEGG or MetaCyc, so a group may be only a fragment of its pathway.

reaction | equation | compartment | EC | gene rule | PMID
Murein lytic transglycosylase (murein4p4p) (periplasm) | Two linked disacharide tetrapeptide murein units (uncrosslinked, middle of chain) => 2 N-Acetyl-D-glucosamine(anhydrous)N-Acetylmuramyl-tetrapeptide | periplasm | - | WP_084384274.1 | -
N-Acetyl-D-glucosamine(anhydrous)N-Acetylmuramyl-tetrapeptide L,D-carboxypeptidase (periplasmic) | N-Acetyl-D-glucosamine(anhydrous)N-Acetylmuramyl-tetrapeptide + H2O => D-Alanine + N-Acetyl-D-glucosamine(anhydrous)N-Acetylmuramyl-tripeptide | periplasm | - | - | -
N-Acetyl-D-glucosamine(anhydrous)N-Acetylmuramyl-tripeptide amidase (periplasm) | N-Acetyl-D-glucosamine(anhydrous)N-Acetylmuramyl-tripeptide + H2O => L-alanine-D-glutamate-meso-2,6-diaminoheptanedioate + N-Acetyl-D-glucosamine(anhydrous)N-Acetylmuramic acid | periplasm | - | WP_088364361.1 | -

Subsystem: Murein Recycling